Alanine and aspartate metabolism in Helicobacter pylori HP250BFiii
Subsystem of AGORA2 Helicobacter pylori HP250BFiii, a genome-scale metabolic model of Helicobacter pylori HP250BFiii, version 2.01. It holds 9 reactions and 9 genes.
Reactions are grouped by the subsystem they have in other AGORA2 strains.

1. L-alanine dehydrogenase (ALAD_L), EC 1.4.1.1
   L-alanine + H2O + NAD+ -> H+ + NADH + Ammonium + Pyruvate  (cytoplasm)
   Genes: 1159073.3.827.peg

2. Alanine Racemase (ALAR), EC 5.1.1.1
   L-alanine <-> D-alanine  (cytoplasm)
   Genes: 1159073.3.44.peg
   Rhea 20252; KEGG R00401; MetaNetX MNXR95693

3. D-alanine--D-alanine ligase (EC 6.3.2.4) (ALAALA)
   2 D-alanine + ATP -> ADP + D-Alanyl-D-alanine + H+ + phosphate  (cytoplasm)
   MetaNetX MNXR614

4. D-Amino acid dehydrogenase (DAAD), EC 1.4.99.1
   D-alanine + FAD + H2O -> FADH2 + Ammonium + Pyruvate  (cytoplasm)
   Genes: HMPREF1445_RS02390
   MetaNetX MNXR82105

5. Argininosuccinate Lyase (ARGSL), EC 4.3.2.1
   N(omega)-(L-Arginino)succinate <-> L-arginine + Fumarate  (cytoplasm)
   Genes: 1159073.3.162_25.peg
   Rhea 24023; KEGG R01086; MetaNetX MNXR95948

6. L Aspartate ammonia ligase ADP forming, irreversible (ASPNH4Li)
   L-aspartate + ATP + Ammonium -> ADP + L-asparagine + H+ + phosphate  (cytoplasm)
   Genes: WP_001949875.1

7. L-Asparagine Amidohydrolase / Cyanoamino Acid Metabolism / Nitrogen Metabolism Ec:3.5.1.1 Ec:3.5.1.38 (r0127)
   L-asparagine + H2O -> L-aspartate + Ammonium  (cytoplasm)
   Genes: 1159073.3.1020_15.peg
   MetaNetX MNXR81754

8. L-aspartase (ASPT), EC 4.3.1.1
   L-aspartate -> Fumarate + Ammonium  (cytoplasm)
   Genes: HMPREF1445_RS08085 or WP_001217501.1
   Rhea 16604; KEGG R00490; MetaNetX MNXR96099

9. Aspartate Transaminase (ASPTA), EC 2.6.1.1
   2-Oxoglutarate + L-aspartate <-> L-glutamate + Oxaloacetate  (cytoplasm)
   Genes: 1159073.3.408.peg
   Rhea 21827; KEGG R00355; MetaNetX MNXR96079